Biosynthesis of ansamycins in Mycobacteroides abscessus
Subsystem of 36809.583 (emmamglass/ProbioticsAndWomensHealth), a genome-scale metabolic model of Mycobacteroides abscessus. It holds 3 reactions and 5 genes.
The model file names no subsystems; reactions are grouped by the subsystem or pathway that their identifiers have in BiGG, VMH, KEGG or MetaCyc, so a group may be only a fragment of its pathway.
Identifiers like mab:MAB_2759 are KEGG genes, often of other species, which seem to stand in for this genome's matching genes.

1. 1-deoxy-1-imino-D-erythrose 4-phosphate synthase (rxn38499_c), EC 2.2.1.1
   Aminofructose 6-phosphate + ribose-5-phosphate <-> Iminoerythrose 4-phosphate + Sedoheptulose7-phosphate  (cytosol)
   Genes: mab:MAB_2759 or apv:Apar_0129

2. R09854 (rxn16695_c)
   Isobutyryl-CoA + N-desmethyl-4,5-desepoxy-maytansinol <-> N-demethyl--4,5-desepoxy-ansamitocin P-3 + CoA  (cytosol)
   Genes: apre:CNX65_16235

3. S-adenosyl-L-methionine:N-demethylansamitocin-P-3 N-methyltransferase (rxn16697_c), EC 2.1.1.-
   N-demethyl-AP-3 + S-Adenosyl-L-methionine <-> C15003P3 + S-Adenosyl-homocysteine + H+  (cytosol)
   Genes: ami:Amir_3182 or apre:CNX65_16190

Genes: mab:MAB_2759, apv:Apar_0129, apre:CNX65_16235, ami:Amir_3182, apre:CNX65_16190